One subsystem of created_PA14 (Linelili/Creation_Pipeline), a genome-scale metabolic model of Pseudomonas aeruginosa UCBPP-PA14: 13 reactions and 20 genes.

1. glutamate dehydrogenase (NADP), EC 1.4.1.3, 1.4.1.4, 1.4.1.13
   H2O + NADP + L-Glutamate <=> NADPH + NH3 + 2-Oxoglutarate + H+  (cytosol)
   Genes: PA14_60710

2. NAD synthase (nh4), EC 6.3.1.5
   ATP + NH3 + Deamido-NAD => NAD + PPi + AMP  (cytosol)
   Genes: PA14_64980

3. nitrite reductase (NO forming), EC 1.7.2.1
   H2O + Cytochrome c3+ + NO <=> 2 H+ + Nitrite + Cytochrome c2+  (cytosol)
   Genes: PA14_06720 and PA14_06670 and PA14_06700 and PA14_06750

4. assimilatory nitrite reductase, EC 1.7.1.4, 1.7.1.15
   3 NADH + 4 H+ + Nitrite <=> H2O + 3 NAD + NH4OH  (cytosol)
   Genes: PA14_41530 and PA14_41540
   Note: *JAB 06/29/14 - most similar to nasD of B. subtilis, uses NADH, can potentially use NADPH but activity is much lower

5. 2-Nitropropane Dioxygenase, EC 1.13.11.32
   O2 + 2 2-Nitropropane <=> 2 H+ + 2 Nitrite + 2 Acetone  (cytosol)
   Genes: PA14_51080
   Note: *ASB 03/28/14 - tentative subsystem assignment

6. nitric-oxide reductase
   2 NO + Ubiquinol-8 <=> H2O + Nitrous oxide + Ubiquinone-8  (cytosol)
   Genes: PA14_06830 and PA14_06810
   Note: *JAB 04/16/14 - fixed ub8 ref; ASB 03/25/14 - tentative subsystem assignment

7. nitric-oxide reductase
   Ubiquinol-9 + 2 NO <=> H2O + Nitrous oxide + Ubiquinone-9  (cytosol)
   Genes: PA14_06830 and PA14_06810
   Note: *JAB 04/16/14 - ub8gequb9 fix; ASB 03/25/14 - tentative subsystem assignment

8. Nitrate reductase (Ubiquinol-8), EC 1.7.5.1, 1.7.99.4
   Nitrate + Ubiquinol-8 => H2O + Nitrite + Ubiquinone-8  (cytosol)
   Genes: PA14_49250 or (PA14_13780 and PA14_13800 and PA14_13830 and PA14_13810)
   Note: *PY 06/11/14 Changed rightarrow to rightarrow *JAB 04/16/14 - fixed ub8 ref; ASB 03/25/14 - tentative subsystem assignment

9. Nitrate reductase (Ubiquinol-9)
   Ubiquinol-9 + Nitrate => H2O + Nitrite + Ubiquinone-9  (cytosol)
   Genes: PA14_49250 or (PA14_13780 and PA14_13800 and PA14_13830 and PA14_13810)
   Note: *PY 06/11/14 Changed rightarrow to rightarrow *JAB 04/16/14 - ub8gequb9 fix; ASB 03/25/14 - tentative subsystem assignment

10. histidase, EC 4.3.1.3
   L-Histidine => NH3 + Urocanate  (cytosol)
   Genes: PA14_67320 or PA14_67260

11. carbamate hydro-lyase, EC 4.2.1.104
   H2O + Cyanate <=> Carbamate  (cytosol)
   Genes: PA14_37965
   Note: no match in BM

12. Cyanate aminohydrolase, EC 4.2.1.104
   3 H+ + H2CO3 + Cyanate => 2 CO2 + NH3  (cytosol)
   Genes: PA14_37965

13. carbonate dehydratase (HCO3 equilibration reaction), EC 4.2.1.1
   H+ + H2CO3 <=> H2O + CO2  (cytosol)
   Genes: PA14_37950

Genes: PA14_41530, PA14_41540, PA14_60710, PA14_64980, PA14_06720, PA14_06670, PA14_06700, PA14_06750, PA14_06830, PA14_06810, PA14_49250, PA14_13780, PA14_13800, PA14_13830, PA14_13810, PA14_67320, PA14_67260, PA14_51080, PA14_37965, PA14_37950

Subsystem: Nitrogen metabolism